One subsystem of SRR9205979.asm1 (Gibbons-Lab/2021_microbiome_course_data), a genome-scale metabolic model of an organism or community that the file does not name: 12 reactions and 12 genes.
The model file names no subsystems; reactions are grouped by the subsystem or pathway that their identifiers have in BiGG, VMH, KEGG or MetaCyc, so a group may be only a fragment of its pathway.

- Citrate ⇌ Isocitrate in the cytosol. Aconitate hydratase (EC 4.2.1.3), encoded by k141_26_26 or (k141_26_25 and k141_26_26).
- Cis-Aconitate + H2O ⇌ Isocitrate in the cytosol. Aconitase (half-reaction B, Isocitrate hydro-lyase) (EC 4.2.1.3), encoded by k141_26_26.
- Isocitrate + NADP+ ⇌ 2-Oxoglutarate + CO2 + NADPH in the cytosol. Isocitrate dehydrogenase (NADP) (EC 1.1.1.42), encoded by k141_26_28.
- 2-Oxoglutarate + CoA + NAD+ → CO2 + NADH + Succinyl-CoA in the cytosol. 2-Oxogluterate dehydrogenase (EC 1.2.1.52, 1.2.4.2, 1.8.1.4, 2.3.1.61), encoded by k141_13_1 or k141_55_81 or (k141_13_1 and k141_55_81).
- 2-Oxoglutarate + CoA + 2 Oxidized ferredoxin → CO2 + 2 Reduced ferredoxin + H+ + Succinyl-CoA in the cytosol. MNXR84838, encoded by k141_41_261 and k141_41_262.
- Citrate ⇌ Cis-Aconitate + H2O in the cytosol. Aconitase (half-reaction A, Citrate hydro-lyase) (EC 4.2.1.3), encoded by k141_26_26.
- FADH2 + Fumarate → FAD + Succinate in the cytosol. FRD (EC 1.3.5.1), encoded by k141_51_295.
- Fumarate + Menaquinol 8 → Menaquinone 8 + Succinate in the cytosol. Fumarate reductase, encoded by k141_0_121 or k141_51_295 or (k141_0_121 and k141_51_295).
- 2-Demethylmenaquinol 8 + Fumarate → 2-Demethylmenaquinone 8 + Succinate in the cytosol. Fumarate reductase (EC 1.3.99.1), encoded by k141_0_121 or k141_51_295 or (k141_0_121 and k141_51_295).
- Fumarate + H2O ⇌ L-Malate in the cytosol. Fumarase (EC 4.2.1.2), encoded by k141_51_214 or k141_55_77.
- L-Malate + NAD+ ⇌ H+ + NADH + Oxaloacetate in the cytosol. Malate dehydrogenase (EC 1.1.1.299, 1.1.1.37), encoded by k141_51_322.
- FADH2 + Fumarate → FAD + Succinate in the cytosol. Succinate dehydrogenase (EC 1.3.5.1), encoded by k141_0_121 or k141_51_295.

Genes: k141_26_26, k141_26_25, k141_13_1, k141_55_81, k141_51_295, k141_0_121, k141_51_214, k141_55_77, k141_26_28, k141_41_261, k141_41_262, k141_51_322

Subsystem: Citric Acid Cycle